# Cardiolipin Biosynthesis CL(i-12:0/15:0/18:2(9Z,11Z)/19:0) (SMP0232381)

Organism: Homo sapiens
Category: Metabolite Pathway / Metabolic

## Summary
Cardiolipin (CL) is an important component of the inner mitochondrial membrane where it constitutes about 20% of the total lipid composition. It is essential for the optimal function of numerous enzymes that are involved in mitochondrial energy metabolism (Wikipedia). Cardiolipin biosynthesis occurs mainly in the mitochondria, but there also exists an alternative synthesis route for CDP-diacylglycerol that takes place in the endoplasmic reticulum. This second route may supplement this pathway. All membrane-localized enzymes are coloured dark green in the image. First, dihydroxyacetone phosphate (or glycerone phosphate) from glycolysis is used by the cytosolic enzyme glycerol-3-phosphate dehydrogenase [NAD(+)] to synthesize sn-glycerol 3-phosphate. Second, the mitochondrial outer membrane enzyme glycerol-3-phosphate acyltransferase esterifies an acyl-group to the sn-1 position of sn-glycerol 3-phosphate to form 1-acyl-sn-glycerol 3-phosphate (lysophosphatidic acid or LPA). Third, the enzyme 1-acyl-sn-glycerol-3-phosphate acyltransferase converts LPA into phosphatidic acid (PA or 1,2-diacyl-sn-glycerol 3-phosphate) by esterifying an acyl-group to the sn-2 position of the glycerol backbone. PA is then transferred to the inner mitochondrial membrane to continue cardiolipin synthesis. Fourth, magnesium-dependent phosphatidate cytidylyltransferase catalyzes the conversion of PA into CDP-diacylglycerol. Fifth, CDP-diacylglycerol--glycerol-3-phosphate 3-phosphatidyltransferase synthesizes phosphatidylglycerophosphate (PGP). Sixth, phosphatidylglycerophosphatase and protein-tyrosine phosphatase dephosphorylates PGP to form phosphatidylglycerol (PG). Last, cardiolipin synthase catalyzes the synthesis of cardiolipin by transferring a phosphatidyl group from a second CDP-diacylglycerol to PG. It requires a divalent metal cation cofactor.

## Reactions among these elements
1. Dihydroxyacetone phosphate + NADH => Glycerol 3-phosphate + NAD; catalyst: Glycerol-3-phosphate dehydrogenase [NAD(+)], cytoplasmic (GPD1)
2. Isododecanoyl-CoA + Glycerol 3-phosphate => Coenzyme A + LysoPA(i-12:0/0:0); catalyst: Glycerol-3-phosphate acyltransferase (GPAM)

## Proteins
Glycerol-3-phosphate dehydrogenase [NAD(+)], cytoplasmic (GPD1, P21695); 1-Acyl-sn-glycerol-3-phosphate acyltransferase epsilon (AGPAT5, Q9NUQ2); Phosphatidate cytidylyltransferase 2 (CDS2, O95674); CDP-diacylglycerol--glycerol-3-phosphate 3-phosphatidyltransferase, mitochondrial (PGS1, Q32NB8); Phosphatidylglycerophosphatase and protein-tyrosine phosphatase 1 (PTPMT1, Q8WUK0); Cardiolipin synthase (CRLS1, Q9UJA2); Glycerol-3-phosphate acyltransferase

## Genes in the diagram
GPAM

## Metabolites
Coenzyme A; Cytidine monophosphate; Cytidine triphosphate; Dihydroxyacetone phosphate; Glycerol 3-phosphate; Hydrogen Ion; Isododecanoyl-CoA; LysoPA(i-12:0/0:0); NAD; NADH; Pentadecanoyl-CoA; PG(16:0/16:0); Phosphate; Pyrophosphate; Water

## References
PMID 16678169, PMID 21173190, PMID 22409430, PMID 16460752, PMID 24549054, PMID 7772607, PMID 14702039, PMID 17974005